One subsystem of AGORA2 Escherichia coli 95 0943, a genome-scale metabolic model of Escherichia coli 95 0943, version 2.01: 3 reactions and 2 genes.

1. 6, 7-Dihydropteridine Reductase, EC 1.5.1.34
   6,7-dihydrobiopterin + H+ + NADH => NAD+ + 5,6,7,8-tetrahydrobiopterin  (cytosol)
   Genes: EC950943_RS21225

2. GTP Cyclohydrolase I, EC 3.5.4.16
   GTP + H2O => 7,8-dihydroneopterin 3-triphosphate(4-) + Formate + H+  (cytosol)
   Genes: 1005408.3.2967_1.peg

3. NADPH:6, 7-Dihydropteridine Oxidoreductase Ec:1.5.1.34
   6,7-dihydrobiopterin + H+ + NADPH => NADP+ + 5,6,7,8-tetrahydrobiopterin  (cytosol)
   Genes: EC950943_RS21225

Subsystem: Tetrahydrobiopterin metabolism